v1 (niazchebuet/mazie_CH), a genome-scale metabolic model of Zea mays: subsystems with one or two reactions (part 3 of 3)
The model file names no subsystems; reactions are grouped by the subsystem or pathway that their identifiers have in BiGG, VMH, KEGG or MetaCyc, so a group may be only a fragment of its pathway.

Insect hormone biosynthesis
1. rxn11534
   Oxygen + H+ + NADPH + Methyl Farnesoate ⇌ H2O + NADP + Juvenile Hormone Iii  ( Bundle sheath cytosol)
   Genes: GRMZM2G059110 or LOC100273329 or GRMZM2G059110 or LOC103647121 or GRMZM2G059110 or LOC100279591 or GRMZM2G059110 or LOC103629010 or GRMZM2G059110 or LOC100279973 or GRMZM2G059110 or LOC100272491 or GRMZM2G059110 or GRMZM2G341723 or GRMZM2G059110 or LOC103649794 or GRMZM2G059110 or AC211891.4_FGP003 or LOC100273329 or LOC103647121 or LOC100273329 or LOC100279591 or LOC100273329 or LOC103629010 or LOC100273329 or LOC100279973 or LOC100273329 or LOC100272491 or LOC100273329 or GRMZM2G341723 or LOC100273329 or LOC103649794 or LOC100273329 or AC211891.4_FGP003 or LOC103647121 or LOC100279591 or LOC103647121 or LOC103629010 or LOC103647121 or LOC100279973 or LOC103647121 or LOC100272491 or LOC103647121 or GRMZM2G341723 or LOC103647121 or LOC103649794 or LOC103647121 or AC211891.4_FGP003 or LOC100279591 or LOC103629010 or LOC100279591 or LOC100279973 or LOC100279591 or LOC100272491 or LOC100279591 or GRMZM2G341723 or LOC100279591 or LOC103649794 or LOC100279591 or AC211891.4_FGP003 or LOC103629010 or LOC100279973 or LOC103629010 or LOC100272491 or LOC103629010 or GRMZM2G341723 or LOC103629010 or LOC103649794 or LOC103629010 or AC211891.4_FGP003 or LOC100279973 or LOC100272491 or LOC100279973 or GRMZM2G341723 or LOC100279973 or LOC103649794 or LOC100279973 or AC211891.4_FGP003 or LOC100272491 or GRMZM2G341723 or LOC100272491 or LOC103649794 or LOC100272491 or AC211891.4_FGP003 or GRMZM2G341723 or LOC103649794 or GRMZM2G341723 or AC211891.4_FGP003 or LOC103649794 or AC211891.4_FGP003
2. rxn11534
   Oxygen + H+ + NADPH + Methyl Farnesoate ⇌ H2O + NADP + Juvenile Hormone Iii  ( Mesophyll cytosol)
   Genes: GRMZM2G059110 or LOC100273329 or GRMZM2G059110 or LOC103647121 or GRMZM2G059110 or LOC100279591 or GRMZM2G059110 or LOC103629010 or GRMZM2G059110 or LOC100279973 or GRMZM2G059110 or LOC100272491 or GRMZM2G059110 or GRMZM2G341723 or GRMZM2G059110 or LOC103649794 or GRMZM2G059110 or AC211891.4_FGP003 or LOC100273329 or LOC103647121 or LOC100273329 or LOC100279591 or LOC100273329 or LOC103629010 or LOC100273329 or LOC100279973 or LOC100273329 or LOC100272491 or LOC100273329 or GRMZM2G341723 or LOC100273329 or LOC103649794 or LOC100273329 or AC211891.4_FGP003 or LOC103647121 or LOC100279591 or LOC103647121 or LOC103629010 or LOC103647121 or LOC100279973 or LOC103647121 or LOC100272491 or LOC103647121 or GRMZM2G341723 or LOC103647121 or LOC103649794 or LOC103647121 or AC211891.4_FGP003 or LOC100279591 or LOC103629010 or LOC100279591 or LOC100279973 or LOC100279591 or LOC100272491 or LOC100279591 or GRMZM2G341723 or LOC100279591 or LOC103649794 or LOC100279591 or AC211891.4_FGP003 or LOC103629010 or LOC100279973 or LOC103629010 or LOC100272491 or LOC103629010 or GRMZM2G341723 or LOC103629010 or LOC103649794 or LOC103629010 or AC211891.4_FGP003 or LOC100279973 or LOC100272491 or LOC100279973 or GRMZM2G341723 or LOC100279973 or LOC103649794 or LOC100279973 or AC211891.4_FGP003 or LOC100272491 or GRMZM2G341723 or LOC100272491 or LOC103649794 or LOC100272491 or AC211891.4_FGP003 or GRMZM2G341723 or LOC103649794 or GRMZM2G341723 or AC211891.4_FGP003 or LOC103649794 or AC211891.4_FGP003

L-glutamate degradation V (via hydroxyglutarate)
1. (S)-alpha-hydroxyglutarate dehydrogenase
   NAD + 2-Hydroxyglutarate ⇌ NADH + H+ + 2-Ketoglutarate  ( Mesophyll plastid)
   Genes: GRMZM2G334941 or LOC100280735

phytyl diphosphate biosynthesis
1. phytyl-diphosphate NADP+ oxidoreductase
   H+ + NADPH + Tetrahydrogeranylgeranyl Diphosphate ⇌ NADP + Phytyl Diphosphate  ( Bundle sheath cytosol)
   Genes: LOC100191179
2. phytyl-diphosphate NADP+ oxidoreductase
   H+ + NADPH + Tetrahydrogeranylgeranyl Diphosphate ⇌ NADP + Phytyl Diphosphate  ( Mesophyll cytosol)
   Genes: LOC100191179

Betalain biosynthesis
1. R08835
   Dopamine + Betalamic Acid → H2O + Miraxanthin-V  ( Mesophyll cytosol)

Neomycin, kanamycin and gentamicin biosynthesis
1. 2-deoxy-scyllo-inosamine S-adenosyl-L-methionine 1-oxidoreductase
   S-Adenosyl-L-Methionine + 2-Deoxy-Scyllo-Inosamine ⇌ L-Methionine + 5'-Deoxyadenosine + 3-Amino-2,3-Dideoxy-Scyllo-Inosose  ( Bundle sheath cytosol)
   Genes: LOC100282854 or LOC100273876 or LOC100282854 or LOC100280420 or LOC100282854 or LOC100280420 or LOC100273876 or LOC100280420 or LOC100273876 or LOC100280420 or LOC100280420 or LOC100280420
2. 2-deoxy-scyllo-inosamine S-adenosyl-L-methionine 1-oxidoreductase
   S-Adenosyl-L-Methionine + 2-Deoxy-Scyllo-Inosamine ⇌ L-Methionine + 5'-Deoxyadenosine + 3-Amino-2,3-Dideoxy-Scyllo-Inosose  ( Mesophyll cytosol)
   Genes: LOC100282854 or LOC100273876 or LOC100282854 or LOC100280420 or LOC100282854 or LOC100280420 or LOC100273876 or LOC100280420 or LOC100273876 or LOC100280420 or LOC100280420 or LOC100280420

volatile benzenoid biosynthesis I (ester formation)
1. benzoyl-CoA benzyl alcohol O-benzoyltransferase
   Benzoylcoa + Benzyl Alcohol ⇌ CoA + Benzyl Benzoate  ( Bundle sheath cytosol)
2. benzoyl-CoA benzyl alcohol O-benzoyltransferase
   Benzoylcoa + Benzyl Alcohol ⇌ CoA + Benzyl Benzoate  ( Mesophyll cytosol)

traumatin and (Z)-3-hexen-1-yl acetate biosynthesis
1. acetyl-CoA (3Z)-hex-3-en-1-ol acetyltransferase
   Acetyl-CoA + 3-Hexenol → CoA + (Z)-3-Hexen-1-Ol Acetate  ( Bundle sheath plastid)
2. acetyl-CoA (3Z)-hex-3-en-1-ol acetyltransferase
   Acetyl-CoA + 3-Hexenol → CoA + (Z)-3-Hexen-1-Ol Acetate  ( Mesophyll plastid)

(+)-camphor degradation
1. 5-exo-hydroxycamphor NAD+ oxidoreductase
   NAD + (+)-Exo-5-Hydroxycamphor ⇌ NADH + H+ + (+)-Bornane-2,5-Dione  ( Mesophyll plastid)
   Genes: LOC100194367 or LOC100284821 or LOC100194367 or GRMZM2G344911 or LOC100194367 or GRMZM2G445384 or LOC100194367 or LOC100284583 or LOC100194367 or GRMZM2G316789 or LOC100194367 or LOC103653744 or LOC100194367 or LOC100281855 or LOC100194367 or LOC103655008 or LOC100194367 or LOC103650303 or LOC100194367 or LOC100273624 or LOC100194367 or GRMZM2G358051 or LOC100194367 or LOC100383092 or LOC100194367 or GRMZM2G118183 or LOC100194367 or GRMZM2G416110 or LOC100194367 or LOC100273168 or LOC100194367 or LOC103504713 or LOC100194367 or GRMZM2G059361 or LOC100194367 or LOC100272980 or LOC100194367 or LOC100272980 or LOC100194367 or LOC100272665 or LOC100194367 or LOC103639250 or LOC100194367 or LOC100282854 or LOC100194367 or LOC100384630 or LOC100194367 or LOC100381485 or LOC100194367 or LOC103633384 or LOC100194367 or LOC100216664 or LOC100194367 or LOC100280106 or LOC100194367 or LOC103629782 or LOC100194367 or LOC100273876 or LOC100194367 or LOC100282128 or LOC100194367 or LOC100284029 or LOC100194367 or LOC100274506 or LOC100194367 or LOC100277072 or LOC100194367 or gl8 or LOC100194367 or LOC542459 or LOC100194367 or LOC542364 or LOC100194367 or LOC100382854 or LOC100194367 or LOC103653730 or LOC100194367 or LOC100272578 or LOC100194367 or GRMZM2G005107 or LOC100194367 or LOC100191925 or LOC100194367 or LOC100286255 or LOC100194367 or LOC103646607 or LOC100194367 or LOC103646611 or LOC100194367 or LOC100282413 or LOC100194367 or LOC103648195 or LOC100194367 or LOC103648197 or LOC100194367 or LOC100273217 or LOC100194367 or LOC100193894 or LOC100194367 or LOC100282692 or LOC100194367 or ts2 or LOC100194367 or LOC100192507 or LOC100194367 or LOC100272357 or LOC100194367 or LOC100383565 or LOC100194367 or LOC100286139 or LOC100194367 or LOC542363 or LOC100194367 or LOC103644286 or LOC100284821 or GRMZM2G344911 or LOC100284821 or GRMZM2G445384 or LOC100284821 or LOC100284583 or LOC100284821 or GRMZM2G316789 or LOC100284821 or LOC103653744 or LOC100284821 or LOC100281855 or LOC100284821 or LOC103655008 or LOC100284821 or LOC103650303 or LOC100284821 or LOC100273624 or LOC100284821 or GRMZM2G358051 or LOC100284821 or LOC100383092 or LOC100284821 or GRMZM2G118183 or LOC100284821 or GRMZM2G416110 or LOC100284821 or LOC100273168 or LOC100284821 or LOC103504713 or LOC100284821 or GRMZM2G059361 or LOC100284821 or LOC100272980 or LOC100284821 or LOC100272980 or LOC100284821 or LOC100272665 or LOC100284821 or LOC103639250 or LOC100284821 or LOC100282854 or LOC100284821 or LOC100384630 or LOC100284821 or LOC100381485 or LOC100284821 or LOC103633384 or LOC100284821 or LOC100216664 or LOC100284821 or LOC100280106 or LOC100284821 or LOC103629782 or LOC100284821 or LOC100273876 or LOC100284821 or LOC100282128 or LOC100284821 or LOC100284029 or LOC100284821 or LOC100274506 or LOC100284821 or LOC100277072 or LOC100284821 or gl8 or LOC100284821 or LOC542459 or LOC100284821 or LOC542364 or LOC100284821 or LOC100382854 or LOC100284821 or LOC103653730 or LOC100284821 or LOC100272578 or LOC100284821 or GRMZM2G005107 or LOC100284821 or LOC100191925 or LOC100284821 or LOC100286255 or LOC100284821 or LOC103646607 or LOC100284821 or LOC103646611 or LOC100284821 or LOC100282413 or LOC100284821 or LOC103648195 or LOC100284821 or LOC103648197 or LOC100284821 or LOC100273217 or LOC100284821 or LOC100193894 or LOC100284821 or LOC100282692 or LOC100284821 or ts2 or LOC100284821 or LOC100192507 or LOC100284821 or LOC100272357 or LOC100284821 or LOC100383565 or LOC100284821 or LOC100286139 or LOC100284821 or LOC542363 or LOC100284821 or LOC103644286 or GRMZM2G344911 or GRMZM2G445384 or GRMZM2G344911 or LOC100284583 or GRMZM2G344911 or GRMZM2G316789 or GRMZM2G344911 or LOC103653744 or GRMZM2G344911 or LOC100281855 or GRMZM2G344911 or LOC103655008 or GRMZM2G344911 or LOC103650303 or GRMZM2G344911 or LOC100273624 or GRMZM2G344911 or GRMZM2G358051 or GRMZM2G344911 or LOC100383092 or GRMZM2G344911 or GRMZM2G118183 or GRMZM2G344911 or GRMZM2G416110 or GRMZM2G344911 or LOC100273168 or GRMZM2G344911 or LOC103504713 or GRMZM2G344911 or GRMZM2G059361 or GRMZM2G344911 or LOC100272980 or GRMZM2G344911 or LOC100272980 or GRMZM2G344911 or LOC100272665 or GRMZM2G344911 or LOC103639250 or GRMZM2G344911 or LOC100282854 or GRMZM2G344911 or LOC100384630 or GRMZM2G344911 or LOC100381485 or GRMZM2G344911 or LOC103633384 or GRMZM2G344911 or LOC100216664 or GRMZM2G344911 or LOC100280106 or GRMZM2G344911 or LOC103629782 or GRMZM2G344911 or LOC100273876 or GRMZM2G344911 or LOC100282128 or GRMZM2G344911 or LOC100284029 or GRMZM2G344911 or LOC100274506 or GRMZM2G344911 or LOC100277072 or GRMZM2G344911 or gl8 or GRMZM2G344911 or LOC542459 or GRMZM2G344911 or LOC542364 or GRMZM2G344911 or LOC100382854 or GRMZM2G344911 or LOC103653730 or GRMZM2G344911 or LOC100272578 or GRMZM2G344911 or GRMZM2G005107 or GRMZM2G344911 or LOC100191925 or GRMZM2G344911 or LOC100286255 or GRMZM2G344911 or LOC103646607 or GRMZM2G344911 or LOC103646611 or GRMZM2G344911 or LOC100282413 or GRMZM2G344911 or LOC103648195 or GRMZM2G344911 or LOC103648197 or GRMZM2G344911 or LOC100273217 or GRMZM2G344911 or LOC100193894 or GRMZM2G344911 or LOC100282692 or GRMZM2G344911 or ts2 or GRMZM2G344911 or LOC100192507 or GRMZM2G344911 or LOC100272357 or GRMZM2G344911 or LOC100383565 or GRMZM2G344911 or LOC100286139 or GRMZM2G344911 or LOC542363 or GRMZM2G344911 or LOC103644286 or GRMZM2G445384 or LOC100284583 or GRMZM2G445384 or GRMZM2G316789 or GRMZM2G445384 or LOC103653744 or GRMZM2G445384 or LOC100281855 or GRMZM2G445384 or LOC103655008 or GRMZM2G445384 or LOC103650303 or GRMZM2G445384 or LOC100273624 or GRMZM2G445384 or GRMZM2G358051 or GRMZM2G445384 or LOC100383092 or GRMZM2G445384 or GRMZM2G118183 or GRMZM2G445384 or GRMZM2G416110 or GRMZM2G445384 or LOC100273168 or GRMZM2G445384 or LOC103504713 or GRMZM2G445384 or GRMZM2G059361 or GRMZM2G445384 or LOC100272980 or GRMZM2G445384 or LOC100272980 or GRMZM2G445384 or LOC100272665 or GRMZM2G445384 or LOC103639250 or GRMZM2G445384 or LOC100282854 or GRMZM2G445384 or LOC100384630 or GRMZM2G445384 or LOC100381485 or GRMZM2G445384 or LOC103633384 or GRMZM2G445384 or LOC100216664 or GRMZM2G445384 or LOC100280106 or GRMZM2G445384 or LOC103629782 or GRMZM2G445384 or LOC100273876 or GRMZM2G445384 or LOC100282128 or GRMZM2G445384 or LOC100284029 or GRMZM2G445384 or LOC100274506 or GRMZM2G445384 or LOC100277072 or GRMZM2G445384 or gl8 or GRMZM2G445384 or LOC542459 or GRMZM2G445384 or LOC542364 or GRMZM2G445384 or LOC100382854 or GRMZM2G445384 or LOC103653730 or GRMZM2G445384 or LOC100272578 or GRMZM2G445384 or GRMZM2G005107 or GRMZM2G445384 or LOC100191925 or GRMZM2G445384 or LOC100286255 or GRMZM2G445384 or LOC103646607 or GRMZM2G445384 or LOC103646611 or GRMZM2G445384 or LOC100282413 or GRMZM2G445384 or LOC103648195 or GRMZM2G445384 or LOC103648197 or GRMZM2G445384 or LOC100273217 or GRMZM2G445384 or LOC100193894 or GRMZM2G445384 or LOC100282692 or GRMZM2G445384 or ts2 or GRMZM2G445384 or LOC100192507 or GRMZM2G445384 or LOC100272357 or GRMZM2G445384 or LOC100383565 or GRMZM2G445384 or LOC100286139 or GRMZM2G445384 or LOC542363 or GRMZM2G445384 or LOC103644286 or LOC100284583 or GRMZM2G316789 or LOC100284583 or LOC103653744 or LOC100284583 or LOC100281855 or LOC100284583 or LOC103655008 or LOC100284583 or LOC103650303 or LOC100284583 or LOC100273624 or LOC100284583 or GRMZM2G358051 or LOC100284583 or LOC100383092 or LOC100284583 or GRMZM2G118183 or LOC100284583 or GRMZM2G416110 or LOC100284583 or LOC100273168 or LOC100284583 or LOC103504713 or LOC100284583 or GRMZM2G059361 or LOC100284583 or LOC100272980 or LOC100284583 or LOC100272980 or LOC100284583 or LOC100272665 or LOC100284583 or LOC103639250 or LOC100284583 or LOC100282854 or LOC100284583 or LOC100384630 or LOC100284583 or LOC100381485 or LOC100284583 or LOC103633384 or LOC100284583 or LOC100216664 or LOC100284583 or LOC100280106 or LOC100284583 or LOC103629782 or LOC100284583 or LOC100273876 or LOC100284583 or LOC100282128 or LOC100284583 or LOC100284029 or LOC100284583 or LOC100274506 or LOC100284583 or LOC100277072 or LOC100284583 or gl8 or LOC100284583 or LOC542459 or LOC100284583 or LOC542364 or LOC100284583 or LOC100382854 or LOC100284583 or LOC103653730 or LOC100284583 or LOC100272578 or LOC100284583 or GRMZM2G005107 or LOC100284583 or LOC100191925 or LOC100284583 or LOC100286255 or LOC100284583 or LOC103646607 or LOC100284583 or LOC103646611 or LOC100284583 or LOC100282413 or LOC100284583 or LOC103648195 or LOC100284583 or LOC103648197 or LOC100284583 or LOC100273217 or LOC100284583 or LOC100193894 or LOC100284583 or LOC100282692 or LOC100284583 or ts2 or LOC100284583 or LOC100192507 or LOC100284583 or LOC100272357 or LOC100284583 or LOC100383565 or LOC100284583 or LOC100286139 or LOC100284583 or LOC542363 or LOC100284583 or LOC103644286 or GRMZM2G316789 or LOC103653744 or GRMZM2G316789 or LOC100281855 or GRMZM2G316789 or LOC103655008 or GRMZM2G316789 or LOC103650303 or GRMZM2G316789 or LOC100273624 or GRMZM2G316789 or GRMZM2G358051 or GRMZM2G316789 or LOC100383092 or GRMZM2G316789 or GRMZM2G118183 or GRMZM2G316789 or GRMZM2G416110 or GRMZM2G316789 or LOC100273168 or GRMZM2G316789 or LOC103504713 or GRMZM2G316789 or GRMZM2G059361 or GRMZM2G316789 or LOC100272980 or GRMZM2G316789 or LOC100272980 or GRMZM2G316789 or LOC100272665 or GRMZM2G316789 or LOC103639250 or GRMZM2G316789 or LOC100282854 or GRMZM2G316789 or LOC100384630 or GRMZM2G316789 or LOC100381485 or GRMZM2G316789 or LOC103633384 or GRMZM2G316789 or LOC100216664 or GRMZM2G316789 or LOC100280106 or GRMZM2G316789 or LOC103629782 or GRMZM2G316789 or LOC100273876 or GRMZM2G316789 or LOC100282128 or GRMZM2G316789 or LOC100284029 or GRMZM2G316789 or LOC100274506 or GRMZM2G316789 or LOC100277072 or GRMZM2G316789 or gl8 or GRMZM2G316789 or LOC542459 or GRMZM2G316789 or LOC542364 or GRMZM2G316789 or LOC100382854 or GRMZM2G316789 or LOC103653730 or GRMZM2G316789 or LOC100272578 or GRMZM2G316789 or GRMZM2G005107 or GRMZM2G316789 or LOC100191925 or GRMZM2G316789 or LOC100286255 or GRMZM2G316789 or LOC103646607 or GRMZM2G316789 or LOC103646611 or GRMZM2G316789 or LOC100282413 or GRMZM2G316789 or LOC103648195 or GRMZM2G316789 or LOC103648197 or GRMZM2G316789 or LOC100273217 or GRMZM2G316789 or LOC100193894 or GRMZM2G316789 or LOC100282692 or GRMZM2G316789 or ts2 or GRMZM2G316789 or LOC100192507 or GRMZM2G316789 or LOC100272357 or GRMZM2G316789 or LOC100383565 or GRMZM2G316789 or LOC100286139 or GRMZM2G316789 or LOC542363 or GRMZM2G316789 or LOC103644286 or LOC103653744 or LOC100281855 or LOC103653744 or LOC103655008 or LOC103653744 or LOC103650303 or LOC103653744 or LOC100273624 or LOC103653744 or GRMZM2G358051 or LOC103653744 or LOC100383092 or LOC103653744 or GRMZM2G118183 or LOC103653744 or GRMZM2G416110 or LOC103653744 or LOC100273168 or LOC103653744 or LOC103504713 or LOC103653744 or GRMZM2G059361 or LOC103653744 or LOC100272980 or LOC103653744 or LOC100272980 or LOC103653744 or LOC100272665 or LOC103653744 or LOC103639250 or LOC103653744 or LOC100282854 or LOC103653744 or LOC100384630 or LOC103653744 or LOC100381485 or LOC103653744 or LOC103633384 or LOC103653744 or LOC100216664 or LOC103653744 or LOC100280106 or LOC103653744 or LOC103629782 or LOC103653744 or LOC100273876 or LOC103653744 or LOC100282128 or LOC103653744 or LOC100284029 or LOC103653744 or LOC100274506 or LOC103653744 or LOC100277072 or LOC103653744 or gl8 or LOC103653744 or LOC542459 or LOC103653744 or LOC542364 or LOC103653744 or LOC100382854 or LOC103653744 or LOC103653730 or LOC103653744 or LOC100272578 or LOC103653744 or GRMZM2G005107 or LOC103653744 or LOC100191925 or LOC103653744 or LOC100286255 or LOC103653744 or LOC103646607 or LOC103653744 or LOC103646611 or LOC103653744 or LOC100282413 or LOC103653744 or LOC103648195 or LOC103653744 or LOC103648197 or LOC103653744 or LOC100273217 or LOC103653744 or LOC100193894 or LOC103653744 or LOC100282692 or LOC103653744 or ts2 or LOC103653744 or LOC100192507 or LOC103653744 or LOC100272357 or LOC103653744 or LOC100383565 or LOC103653744 or LOC100286139 or LOC103653744 or LOC542363 or LOC103653744 or LOC103644286 or LOC100281855 or LOC103655008 or LOC100281855 or LOC103650303 or LOC100281855 or LOC100273624 or LOC100281855 or GRMZM2G358051 or LOC100281855 or LOC100383092 or LOC100281855 or GRMZM2G118183 or LOC100281855 or GRMZM2G416110 or LOC100281855 or LOC100273168 or LOC100281855 or LOC103504713 or LOC100281855 or GRMZM2G059361 or LOC100281855 or LOC100272980 or LOC100281855 or LOC100272980 or LOC100281855 or LOC100272665 or LOC100281855 or LOC103639250 or LOC100281855 or LOC100282854 or LOC100281855 or LOC100384630 or LOC100281855 or LOC100381485 or LOC100281855 or LOC103633384 or LOC100281855 or LOC100216664 or LOC100281855 or LOC100280106 or LOC100281855 or LOC103629782 or LOC100281855 or LOC100273876 or LOC100281855 or LOC100282128 or LOC100281855 or LOC100284029 or LOC100281855 or LOC100274506 or LOC100281855 or LOC100277072 or LOC100281855 or gl8 or LOC100281855 or LOC542459 or LOC100281855 or LOC542364 or LOC100281855 or LOC100382854 or LOC100281855 or LOC103653730 or LOC100281855 or LOC100272578 or LOC100281855 or GRMZM2G005107 or LOC100281855 or LOC100191925 or LOC100281855 or LOC100286255 or LOC100281855 or LOC103646607 or LOC100281855 or LOC103646611 or LOC100281855 or LOC100282413 or LOC100281855 or LOC103648195 or LOC100281855 or LOC103648197 or LOC100281855 or LOC100273217 or LOC100281855 or LOC100193894 or LOC100281855 or LOC100282692 or LOC100281855 or ts2 or LOC100281855 or LOC100192507 or LOC100281855 or LOC100272357 or LOC100281855 or LOC100383565 or LOC100281855 or LOC100286139 or LOC100281855 or LOC542363 or LOC100281855 or LOC103644286 or LOC103655008 or LOC103650303 or LOC103655008 or LOC100273624 or LOC103655008 or GRMZM2G358051 or LOC103655008 or LOC100383092 or LOC103655008 or GRMZM2G118183 or LOC103655008 or GRMZM2G416110 or LOC103655008 or LOC100273168 or LOC103655008 or LOC103504713 or LOC103655008 or GRMZM2G059361 or LOC103655008 or LOC100272980 or LOC103655008 or LOC100272980 or LOC103655008 or LOC100272665 or LOC103655008 or LOC103639250 or LOC103655008 or LOC100282854 or LOC103655008 or LOC100384630 or LOC103655008 or LOC100381485 or LOC103655008 or LOC103633384 or LOC103655008 or LOC100216664 or LOC103655008 or LOC100280106 or LOC103655008 or LOC103629782 or LOC103655008 or LOC100273876 or LOC103655008 or LOC100282128 or LOC103655008 or LOC100284029 or LOC103655008 or LOC100274506 or LOC103655008 or LOC100277072 or LOC103655008 or gl8 or LOC103655008 or LOC542459 or LOC103655008 or LOC542364 or LOC103655008 or LOC100382854 or LOC103655008 or LOC103653730 or LOC103655008 or LOC100272578 or LOC103655008 or GRMZM2G005107 or LOC103655008 or LOC100191925 or LOC103655008 or LOC100286255 or LOC103655008 or LOC103646607 or LOC103655008 or LOC103646611 or LOC103655008 or LOC100282413 or LOC103655008 or LOC103648195 or LOC103655008 or LOC103648197 or LOC103655008 or LOC100273217 or LOC103655008 or LOC100193894 or LOC103655008 or LOC100282692 or LOC103655008 or ts2 or LOC103655008 or LOC100192507 or LOC103655008 or LOC100272357 or LOC103655008 or LOC100383565 or LOC103655008 or LOC100286139 or LOC103655008 or LOC542363 or LOC103655008 or LOC103644286 or LOC103650303 or LOC100273624 or LOC103650303 or GRMZM2G358051 or LOC103650303 or LOC100383092 or LOC103650303 or GRMZM2G118183 or LOC103650303 or GRMZM2G416110 or LOC103650303 or LOC100273168 or LOC103650303 or LOC103504713 or LOC103650303 or GRMZM2G059361 or LOC103650303 or LOC100272980 or LOC103650303 or LOC100272980 or LOC103650303 or LOC100272665 or LOC103650303 or LOC103639250 or LOC103650303 or LOC100282854 or LOC103650303 or LOC100384630 or LOC103650303 or LOC100381485 or LOC103650303 or LOC103633384 or LOC103650303 or LOC100216664 or LOC103650303 or LOC100280106 or LOC103650303 or LOC103629782 or LOC103650303 or LOC100273876 or LOC103650303 or LOC100282128 or LOC103650303 or LOC100284029 or LOC103650303 or LOC100274506 or LOC103650303 or LOC100277072 or LOC103650303 or gl8 or LOC103650303 or LOC542459 or LOC103650303 or LOC542364 or LOC103650303 or LOC100382854 or LOC103650303 or LOC103653730 or LOC103650303 or LOC100272578 or LOC103650303 or GRMZM2G005107 or LOC103650303 or LOC100191925 or LOC103650303 or LOC100286255 or LOC103650303 or LOC103646607 or LOC103650303 or LOC103646611 or LOC103650303 or LOC100282413 or LOC103650303 or LOC103648195 or LOC103650303 or LOC103648197 or LOC103650303 or LOC100273217 or LOC103650303 or LOC100193894 or LOC103650303 or LOC100282692 or LOC103650303 or ts2 or LOC103650303 or LOC100192507 or LOC103650303 or LOC100272357 or LOC103650303 or LOC100383565 or LOC103650303 or LOC100286139 or LOC103650303 or LOC542363 or LOC103650303 or LOC103644286 or LOC100273624 or GRMZM2G358051 or LOC100273624 or LOC100383092 or LOC100273624 or GRMZM2G118183 or LOC100273624 or GRMZM2G416110 or LOC100273624 or LOC100273168 or LOC100273624 or LOC103504713 or LOC100273624 or GRMZM2G059361 or LOC100273624 or LOC100272980 or LOC100273624 or LOC100272980 or LOC100273624 or LOC100272665 or LOC100273624 or LOC103639250 or LOC100273624 or LOC100282854 or LOC100273624 or LOC100384630 or LOC100273624 or LOC100381485 or LOC100273624 or LOC103633384 or LOC100273624 or LOC100216664 or LOC100273624 or LOC100280106 or LOC100273624 or LOC103629782 or LOC100273624 or LOC100273876 or LOC100273624 or LOC100282128 or LOC100273624 or LOC100284029 or LOC100273624 or LOC100274506 or LOC100273624 or LOC100277072 or LOC100273624 or gl8 or LOC100273624 or LOC542459 or LOC100273624 or LOC542364 or LOC100273624 or LOC100382854 or LOC100273624 or LOC103653730 or LOC100273624 or LOC100272578 or LOC100273624 or GRMZM2G005107 or LOC100273624 or LOC100191925 or LOC100273624 or LOC100286255 or LOC100273624 or LOC103646607 or LOC100273624 or LOC103646611 or LOC100273624 or LOC100282413 or LOC100273624 or LOC103648195 or LOC100273624 or LOC103648197 or LOC100273624 or LOC100273217 or LOC100273624 or LOC100193894 or LOC100273624 or LOC100282692 or LOC100273624 or ts2 or LOC100273624 or LOC100192507 or LOC100273624 or LOC100272357 or LOC100273624 or LOC100383565 or LOC100273624 or LOC100286139 or LOC100273624 or LOC542363 or LOC100273624 or LOC103644286 or GRMZM2G358051 or LOC100383092 or GRMZM2G358051 or GRMZM2G118183 or GRMZM2G358051 or GRMZM2G416110 or GRMZM2G358051 or LOC100273168 or GRMZM2G358051 or LOC103504713 or GRMZM2G358051 or GRMZM2G059361 or GRMZM2G358051 or LOC100272980 or GRMZM2G358051 or LOC100272980 or GRMZM2G358051 or LOC100272665 or GRMZM2G358051 or LOC103639250 or GRMZM2G358051 or LOC100282854 or GRMZM2G358051 or LOC100384630 or GRMZM2G358051 or LOC100381485 or GRMZM2G358051 or LOC103633384 or GRMZM2G358051 or LOC100216664 or GRMZM2G358051 or LOC100280106 or GRMZM2G358051 or LOC103629782 or GRMZM2G358051 or LOC100273876 or GRMZM2G358051 or LOC100282128 or GRMZM2G358051 or LOC100284029 or GRMZM2G358051 or LOC100274506 or GRMZM2G358051 or LOC100277072 or GRMZM2G358051 or gl8 or GRMZM2G358051 or LOC542459 or GRMZM2G358051 or LOC542364 or GRMZM2G358051 or LOC100382854 or GRMZM2G358051 or LOC103653730 or GRMZM2G358051 or LOC100272578 or GRMZM2G358051 or GRMZM2G005107 or GRMZM2G358051 or LOC100191925 or GRMZM2G358051 or LOC100286255 or GRMZM2G358051 or LOC103646607 or GRMZM2G358051 or LOC103646611 or GRMZM2G358051 or LOC100282413 or GRMZM2G358051 or LOC103648195 or GRMZM2G358051 or LOC103648197 or GRMZM2G358051 or LOC100273217 or GRMZM2G358051 or LOC100193894 or GRMZM2G358051 or LOC100282692 or GRMZM2G358051 or ts2 or GRMZM2G358051 or LOC100192507 or GRMZM2G358051 or LOC100272357 or GRMZM2G358051 or LOC100383565 or GRMZM2G358051 or LOC100286139 or GRMZM2G358051 or LOC542363 or GRMZM2G358051 or LOC103644286 or LOC100383092 or GRMZM2G118183 or LOC100383092 or GRMZM2G416110 or LOC100383092 or LOC100273168 or LOC100383092 or LOC103504713 or LOC100383092 or GRMZM2G059361 or LOC100383092 or LOC100272980 or LOC100383092 or LOC100272980 or LOC100383092 or LOC100272665 or LOC100383092 or LOC103639250 or LOC100383092 or LOC100282854 or LOC100383092 or LOC100384630 or LOC100383092 or LOC100381485 or LOC100383092 or LOC103633384 or LOC100383092 or LOC100216664 or LOC100383092 or LOC100280106 or LOC100383092 or LOC103629782 or LOC100383092 or LOC100273876 or LOC100383092 or LOC100282128 or LOC100383092 or LOC100284029 or LOC100383092 or LOC100274506 or LOC100383092 or LOC100277072 or LOC100383092 or gl8 or LOC100383092 or LOC542459 or LOC100383092 or LOC542364 or LOC100383092 or LOC100382854 or LOC100383092 or LOC103653730 or LOC100383092 or LOC100272578 or LOC100383092 or GRMZM2G005107 or LOC100383092 or LOC100191925 or LOC100383092 or LOC100286255 or LOC100383092 or LOC103646607 or LOC100383092 or LOC103646611 or LOC100383092 or LOC100282413 or LOC100383092 or LOC103648195 or LOC100383092 or LOC103648197 or LOC100383092 or LOC100273217 or LOC100383092 or LOC100193894 or LOC100383092 or LOC100282692 or LOC100383092 or ts2 or LOC100383092 or LOC100192507 or LOC100383092 or LOC100272357 or LOC100383092 or LOC100383565 or LOC100383092 or LOC100286139 or LOC100383092 or LOC542363 or LOC100383092 or LOC103644286 or GRMZM2G118183 or GRMZM2G416110 or GRMZM2G118183 or LOC100273168 or GRMZM2G118183 or LOC103504713 or GRMZM2G118183 or GRMZM2G059361 or GRMZM2G118183 or LOC100272980 or GRMZM2G118183 or LOC100272980 or GRMZM2G118183 or LOC100272665 or GRMZM2G118183 or LOC103639250 or GRMZM2G118183 or LOC100282854 or GRMZM2G118183 or LOC100384630 or GRMZM2G118183 or LOC100381485 or GRMZM2G118183 or LOC103633384 or GRMZM2G118183 or LOC100216664 or GRMZM2G118183 or LOC100280106 or GRMZM2G118183 or LOC103629782 or GRMZM2G118183 or LOC100273876 or GRMZM2G118183 or LOC100282128 or GRMZM2G118183 or LOC100284029 or GRMZM2G118183 or LOC100274506 or GRMZM2G118183 or LOC100277072 or GRMZM2G118183 or gl8 or GRMZM2G118183 or LOC542459 or GRMZM2G118183 or LOC542364 or GRMZM2G118183 or LOC100382854 or GRMZM2G118183 or LOC103653730 or GRMZM2G118183 or LOC100272578 or GRMZM2G118183 or GRMZM2G005107 or GRMZM2G118183 or LOC100191925 or GRMZM2G118183 or LOC100286255 or GRMZM2G118183 or LOC103646607 or GRMZM2G118183 or LOC103646611 or GRMZM2G118183 or LOC100282413 or GRMZM2G118183 or LOC103648195 or GRMZM2G118183 or LOC103648197 or GRMZM2G118183 or LOC100273217 or GRMZM2G118183 or LOC100193894 or GRMZM2G118183 or LOC100282692 or GRMZM2G118183 or ts2 or GRMZM2G118183 or LOC100192507 or GRMZM2G118183 or LOC100272357 or GRMZM2G118183 or LOC100383565 or GRMZM2G118183 or LOC100286139 or GRMZM2G118183 or LOC542363 or GRMZM2G118183 or LOC103644286 or GRMZM2G416110 or LOC100273168 or GRMZM2G416110 or LOC103504713 or GRMZM2G416110 or GRMZM2G059361 or GRMZM2G416110 or LOC100272980 or GRMZM2G416110 or LOC100272980 or GRMZM2G416110 or LOC100272665 or GRMZM2G416110 or LOC103639250 or GRMZM2G416110 or LOC100282854 or GRMZM2G416110 or LOC100384630 or GRMZM2G416110 or LOC100381485 or GRMZM2G416110 or LOC103633384 or GRMZM2G416110 or LOC100216664 or GRMZM2G416110 or LOC100280106 or GRMZM2G416110 or LOC103629782 or GRMZM2G416110 or LOC100273876 or GRMZM2G416110 or LOC100282128 or GRMZM2G416110 or LOC100284029 or GRMZM2G416110 or LOC100274506 or GRMZM2G416110 or LOC100277072 or GRMZM2G416110 or gl8 or GRMZM2G416110 or LOC542459 or GRMZM2G416110 or LOC542364 or GRMZM2G416110 or LOC100382854 or GRMZM2G416110 or LOC103653730 or GRMZM2G416110 or LOC100272578 or GRMZM2G416110 or GRMZM2G005107 or GRMZM2G416110 or LOC100191925 or GRMZM2G416110 or LOC100286255 or GRMZM2G416110 or LOC103646607 or GRMZM2G416110 or LOC103646611 or GRMZM2G416110 or LOC100282413 or GRMZM2G416110 or LOC103648195 or GRMZM2G416110 or LOC103648197 or GRMZM2G416110 or LOC100273217 or GRMZM2G416110 or LOC100193894 or GRMZM2G416110 or LOC100282692 or GRMZM2G416110 or ts2 or GRMZM2G416110 or LOC100192507 or GRMZM2G416110 or LOC100272357 or GRMZM2G416110 or LOC100383565 or GRMZM2G416110 or LOC100286139 or GRMZM2G416110 or LOC542363 or GRMZM2G416110 or LOC103644286 or LOC100273168 or LOC103504713 or LOC100273168 or GRMZM2G059361 or LOC100273168 or LOC100272980 or LOC100273168 or LOC100272980 or LOC100273168 or LOC100272665 or LOC100273168 or LOC103639250 or LOC100273168 or LOC100282854 or LOC100273168 or LOC100384630 or LOC100273168 or LOC100381485 or LOC100273168 or LOC103633384 or LOC100273168 or LOC100216664 or LOC100273168 or LOC100280106 or LOC100273168 or LOC103629782 or LOC100273168 or LOC100273876 or LOC100273168 or LOC100282128 or LOC100273168 or LOC100284029 or LOC100273168 or LOC100274506 or LOC100273168 or LOC100277072 or LOC100273168 or gl8 or LOC100273168 or LOC542459 or LOC100273168 or LOC542364 or LOC100273168 or LOC100382854 or LOC100273168 or LOC103653730 or LOC100273168 or LOC100272578 or LOC100273168 or GRMZM2G005107 or LOC100273168 or LOC100191925 or LOC100273168 or LOC100286255 or LOC100273168 or LOC103646607 or LOC100273168 or LOC103646611 or LOC100273168 or LOC100282413 or LOC100273168 or LOC103648195 or LOC100273168 or LOC103648197 or LOC100273168 or LOC100273217 or LOC100273168 or LOC100193894 or LOC100273168 or LOC100282692 or LOC100273168 or ts2 or LOC100273168 or LOC100192507 or LOC100273168 or LOC100272357 or LOC100273168 or LOC100383565 or LOC100273168 or LOC100286139 or LOC100273168 or LOC542363 or LOC100273168 or LOC103644286 or LOC103504713 or GRMZM2G059361 or LOC103504713 or LOC100272980 or LOC103504713 or LOC100272980 or LOC103504713 or LOC100272665 or LOC103504713 or LOC103639250 or LOC103504713 or LOC100282854 or LOC103504713 or LOC100384630 or LOC103504713 or LOC100381485 or LOC103504713 or LOC103633384 or LOC103504713 or LOC100216664 or LOC103504713 or LOC100280106 or LOC103504713 or LOC103629782 or LOC103504713 or LOC100273876 or LOC103504713 or LOC100282128 or LOC103504713 or LOC100284029 or LOC103504713 or LOC100274506 or LOC103504713 or LOC100277072 or LOC103504713 or gl8 or LOC103504713 or LOC542459 or LOC103504713 or LOC542364 or LOC103504713 or LOC100382854 or LOC103504713 or LOC103653730 or LOC103504713 or LOC100272578 or LOC103504713 or GRMZM2G005107 or LOC103504713 or LOC100191925 or LOC103504713 or LOC100286255 or LOC103504713 or LOC103646607 or LOC103504713 or LOC103646611 or LOC103504713 or LOC100282413 or LOC103504713 or LOC103648195 or LOC103504713 or LOC103648197 or LOC103504713 or LOC100273217 or LOC103504713 or LOC100193894 or LOC103504713 or LOC100282692 or LOC103504713 or ts2 or LOC103504713 or LOC100192507 or LOC103504713 or LOC100272357 or LOC103504713 or LOC100383565 or LOC103504713 or LOC100286139 or LOC103504713 or LOC542363 or LOC103504713 or LOC103644286 or GRMZM2G059361 or LOC100272980 or GRMZM2G059361 or LOC100272980 or GRMZM2G059361 or LOC100272665 or GRMZM2G059361 or LOC103639250 or GRMZM2G059361 or LOC100282854 or GRMZM2G059361 or LOC100384630 or GRMZM2G059361 or LOC100381485 or GRMZM2G059361 or LOC103633384 or GRMZM2G059361 or LOC100216664 or GRMZM2G059361 or LOC100280106 or GRMZM2G059361 or LOC103629782 or GRMZM2G059361 or LOC100273876 or GRMZM2G059361 or LOC100282128 or GRMZM2G059361 or LOC100284029 or GRMZM2G059361 or LOC100274506 or GRMZM2G059361 or LOC100277072 or GRMZM2G059361 or gl8 or GRMZM2G059361 or LOC542459 or GRMZM2G059361 or LOC542364 or GRMZM2G059361 or LOC100382854 or GRMZM2G059361 or LOC103653730 or GRMZM2G059361 or LOC100272578 or GRMZM2G059361 or GRMZM2G005107 or GRMZM2G059361 or LOC100191925 or GRMZM2G059361 or LOC100286255 or GRMZM2G059361 or LOC103646607 or GRMZM2G059361 or LOC103646611 or GRMZM2G059361 or LOC100282413 or GRMZM2G059361 or LOC103648195 or GRMZM2G059361 or LOC103648197 or GRMZM2G059361 or LOC100273217 or GRMZM2G059361 or LOC100193894 or GRMZM2G059361 or LOC100282692 or GRMZM2G059361 or ts2 or GRMZM2G059361 or LOC100192507 or GRMZM2G059361 or LOC100272357 or GRMZM2G059361 or LOC100383565 or GRMZM2G059361 or LOC100286139 or GRMZM2G059361 or LOC542363 or GRMZM2G059361 or LOC103644286 or LOC100272980 or LOC100272980 or LOC100272980 or LOC100272665 or LOC100272980 or LOC103639250 or LOC100272980 or LOC100282854 or LOC100272980 or LOC100384630 or LOC100272980 or LOC100381485 or LOC100272980 or LOC103633384 or LOC100272980 or LOC100216664 or LOC100272980 or LOC100280106 or LOC100272980 or LOC103629782 or LOC100272980 or LOC100273876 or LOC100272980 or LOC100282128 or LOC100272980 or LOC100284029 or LOC100272980 or LOC100274506 or LOC100272980 or LOC100277072 or LOC100272980 or gl8 or LOC100272980 or LOC542459 or LOC100272980 or LOC542364 or LOC100272980 or LOC100382854 or LOC100272980 or LOC103653730 or LOC100272980 or LOC100272578 or LOC100272980 or GRMZM2G005107 or LOC100272980 or LOC100191925 or LOC100272980 or LOC100286255 or LOC100272980 or LOC103646607 or LOC100272980 or LOC103646611 or LOC100272980 or LOC100282413 or LOC100272980 or LOC103648195 or LOC100272980 or LOC103648197 or LOC100272980 or LOC100273217 or LOC100272980 or LOC100193894 or LOC100272980 or LOC100282692 or LOC100272980 or ts2 or LOC100272980 or LOC100192507 or LOC100272980 or LOC100272357 or LOC100272980 or LOC100383565 or LOC100272980 or LOC100286139 or LOC100272980 or LOC542363 or LOC100272980 or LOC103644286 or LOC100272980 or LOC100272665 or LOC100272980 or LOC103639250 or LOC100272980 or LOC100282854 or LOC100272980 or LOC100384630 or LOC100272980 or LOC100381485 or LOC100272980 or LOC103633384 or LOC100272980 or LOC100216664 or LOC100272980 or LOC100280106 or LOC100272980 or LOC103629782 or LOC100272980 or LOC100273876 or LOC100272980 or LOC100282128 or LOC100272980 or LOC100284029 or LOC100272980 or LOC100274506 or LOC100272980 or LOC100277072 or LOC100272980 or gl8 or LOC100272980 or LOC542459 or LOC100272980 or LOC542364 or LOC100272980 or LOC100382854 or LOC100272980 or LOC103653730 or LOC100272980 or LOC100272578 or LOC100272980 or GRMZM2G005107 or LOC100272980 or LOC100191925 or LOC100272980 or LOC100286255 or LOC100272980 or

(continued) LOC103646607 or LOC100272980 or LOC103646611 or LOC100272980 or LOC100282413 or LOC100272980 or LOC103648195 or LOC100272980 or LOC103648197 or LOC100272980 or LOC100273217 or LOC100272980 or LOC100193894 or LOC100272980 or LOC100282692 or LOC100272980 or ts2 or LOC100272980